AGORA2 Acinetobacter baumannii AB 2009 04 01 7: Glyoxylate and dicarboxylate metabolism
Organism: Acinetobacter baumannii AB 2009 04 01 7
14 reactions and 15 genes.

1. formamidase, EC 3.5.1.49
   Formamide + H2O → Formate + Ammonium  (cytosol)

2. Formate Dehydrogenase, EC 1.2.1.2
   Formate + NAD+ → CO2 + NADH  (cytosol)
   Genes: B759_RS0116405 or B759_RS0116400
   Rhea 15988; KEGG R00519; MetaNetX MNXR99475

3. glu-L[c]:ferredoxin oxidoreductase (transaminating), EC 1.4.7.1
   Oxidized ferredoxin + 2 L-glutamate ⇌ 2-Oxoglutarate + Reduced ferredoxin + L-glutamine  (cytosol)
   Genes: 1221263.3.953_5.peg
   MetaNetX MNXR35431

4. Glyoxylate synthase, reversible, EC 2.3.3.9
   CoA + H+ + L-malate ⇌ Acetyl-CoA + glyoxylate + H2O  (cytosol)
   Genes: 1221263.3.1969_45.peg
   MetaNetX MNXR3388

5. Glyoxylate Oxidase
   glyoxylate + H2O + NAD+ → 2 H+ + NADH + oxalate(2-)  (cytosol)
   Genes: B759_RS0111130 or B759_RS0102710 or B759_RS0114255 or B759_RS0113180 or B759_RS0115625
   MetaNetX MNXR100304

6. Glycolate dehydrogenase (NAD), EC 1.1.1.26
   glyoxylate + H+ + NADH → glycolate + NAD+  (cytosol)
   Genes: B759_RS0105325 and B759_RS0105325
   MetaNetX MNXR2759

7. Glycolate Dehydrogenase (NADP), EC 1.1.1.79
   glyoxylate + H+ + NADPH → glycolate + NADP+  (cytosol)
   Genes: B759_RS0105325 and B759_RS0105325
   Rhea 10995; KEGG R00465; MetaNetX MNXR100332

8. hydroxypyruvate isomerase, EC 5.3.1.22
   3-hydroxypyruvate ⇌ 2-Hydroxy-3-oxopropanoate  (cytosol)
   Genes: B759_RS0112690
   MetaNetX MNXR3014

9. tartronate semialdehyde reductase irreversible
   2-Hydroxy-3-oxopropanoate + H+ + NADH → D-glycerate + NAD+  (cytosol)
   Genes: B759_RS0117345

10. (R,R)-tartrate carboxy-lyase (D-glycerate-forming), EC 4.1.1.73
   H+ + L-tartrate ⇌ CO2 + D-glycerate  (cytosol)
   Genes: B759_RS0112140 and B759_RS0112140
   MetaNetX MNXR93735

11. tartronate semialdehyde reductase, NADP, EC 1.1.1.60
   2-Hydroxy-3-oxopropanoate + H+ + NADPH ⇌ D-glycerate + NADP+  (cytosol)
   Genes: B759_RS0117345
   MetaNetX MNXR6034

12. Phosphoglycolate Phosphatase, EC 3.1.3.18
   2-phosphonatoglycolate(3-) + H2O → glycolate + phosphate  (cytosol)
   Genes: B759_RS0118220 or B759_RS0102810
   MetaNetX MNXR4193

13. tartrate dehydrogenase, EC 1.1.1.93
   NAD+ + L-tartrate ⇌ H+ + NADH + Oxaloglycolate  (cytosol)
   Genes: B759_RS0112140 and B759_RS0112140
   MetaNetX MNXR93883

14. meso-Tartaric acid:NAD+ oxidoreductase, EC 1.1.1.93
   NAD+ + meso-Tartrate ⇌ H+ + NADH + Oxaloglycolate  (cytosol)
   Genes: B759_RS0112140 and B759_RS0112140
   MetaNetX MNXR7120

Genes: B759_RS0116405, B759_RS0116400, 1221263.3.953_5.peg, B759_RS0111130, B759_RS0102710, B759_RS0114255, B759_RS0113180, B759_RS0115625, 1221263.3.1969_45.peg, B759_RS0105325, B759_RS0112690, B759_RS0118220, B759_RS0102810, B759_RS0112140, B759_RS0117345